Steroid degradation - Salinibacter ruber M8
KEGG pathway srm00984
Organism: Salinibacter ruber M8 (Prokaryotes > Bacteria > Rhodothermota > Salinibacter)
Genes are placed on KEGG's reference pathway by orthology. The organism may not use every step.
Class: Metabolism > Xenobiotics biodegradation and metabolism

[Reactions]
* 3-[(3aS,4S,5R,7aS)-5-Hydroxy-7a-methyl-1-oxooctahydro-1H-inden-4-yl]-3-oxopropanoyl-CoA => Acetyl-CoA + (3aS,4S,5R,7aS)-5-Hydroxy-7a-methyl-1-oxooctahydro-1H-indene-4-carboxyl-CoA. 3-[(3aS,4S,5R,7aS)-5-Hydroxy-7a-methyl-1-oxooctahydro-1H-inden-4-yl]-3-oxopropanoyl-CoA + CoA <=> (3aS,4S,5R,7aS)-5-Hydroxy-7a-methyl-1-oxooctahydro-1H-indene-4-carboxyl-CoA + Acetyl-CoA (R13479, EC 2.3.1.16). Catalysed by acetyl-CoA acyltransferase: thlA (SRM_01399), fadA (SRM_01652).
* 9-Carboxy-6-methyl-3,7-dioxononanoyl-CoA => Acetyl-CoA + 7-Carboxy-4-methyl-5-oxoheptanoyl-CoA. 9-Carboxy-6-methyl-3,7-dioxononanoyl-CoA + CoA <=> 7-Carboxy-4-methyl-5-oxoheptanoyl-CoA + Acetyl-CoA (R13483, EC 2.3.1.16). Catalysed by acetyl-CoA acyltransferase: thlA, fadA.
* 3,24-Dioxocholest-4-en-26-oyl-CoA => Propanoyl-CoA + 3-Oxochol-4-en-24-oyl-CoA. 3,24-Dioxocholest-4-en-26-oyl-CoA + CoA <=> 3-Oxochol-4-en-24-oyl-CoA + Propanoyl-CoA (R13467, EC 2.3.1.16). Catalysed by acetyl-CoA acyltransferase: thlA, fadA.
* 3,22-Dioxochol-4-en-24-oyl-CoA => Acetyl-CoA + 3-Oxopregnene-20-carboxyl-CoA. 3,22-Dioxochol-4-en-24-oyl-CoA + CoA <=> 3-Oxopregnene-20-carboxyl-CoA + Acetyl-CoA (R13471, EC 2.3.1.16). Catalysed by acetyl-CoA acyltransferase: thlA, fadA.
